A KEGG organism pathway
Organism: Alteromonas macleodii ATCC 27126 (Prokaryotes > Bacteria > other Gammaproteobacteria > Alteromonas)
Genes are placed on KEGG's reference pathway by orthology. The organism may not use every step.

## Reaction sequence 1
1. 3-Dehydroshikimate => 3,4-Dihydroxybenzoate. 3-Dehydroshikimate <=> 3,4-Dihydroxybenzoate + H2O (R01627, EC 4.2.1.118). Catalysed by 3-dehydroshikimate dehydratase: MASE_09730.
2. 3,4-Dihydroxybenzoate => (3,4-Dihydroxybenzoyl)adenylate. ATP + 3,4-Dihydroxybenzoate <=> Diphosphate + (3,4-Dihydroxybenzoyl)adenylate (R12576, EC 6.2.1.62). Catalysed by 3,4-dihydroxybenzoate---[aryl-carrier protein] ligase: MASE_09720.
3. (3,4-Dihydroxybenzoyl)adenylate => 3,4-Dihydroxybenzoyl-[aryl-carrier protein]. (3,4-Dihydroxybenzoyl)adenylate + Aryl-carrier protein <=> AMP + 3,4-Dihydroxybenzoyl-[aryl-carrier protein] (R12577, EC 6.2.1.62). Catalysed by 3,4-dihydroxybenzoate---[aryl-carrier protein] ligase: MASE_09720.
4. New starting compound: Spermidine + Citrate => N-Citryl-spermidine. Spermidine + Citrate + ATP <=> N-Citryl-spermidine + AMP + Diphosphate (R12596, EC 6.3.2.-). Catalysed by spermidine-citrate ligase: MASE_09710.
5. N-Citryl-spermidine => N8,N'8-Citryl-bis(spermidine). N-Citryl-spermidine + Spermidine + ATP <=> N8,N'8-Citryl-bis(spermidine) + AMP + Diphosphate (R12598, EC 6.3.2.-). Catalysed by 3,4-dihydroxybenzoyl-citryl-spermidine/N-citryl-spermidine--spermidine ligase: MASE_09715.
6. N8,N'8-Citryl-bis(spermidine) => N1-(3,4-Dihydroxybenzoyl)-N8,N'8-citryl-bis(spermidine). N8,N'8-Citryl-bis(spermidine) + 3,4-Dihydroxybenzoyl-[aryl-carrier protein] <=> N1-(3,4-Dihydroxybenzoyl)-N8,N'8-citryl-bis(spermidine) + Aryl-carrier protein (R12600). Catalysed by petrobactin synthase: MASE_09725.
7. From the product of step 4: N-Citryl-spermidine + 3,4-Dihydroxybenzoyl-[aryl-carrier protein] => N1-(3,4-Dihydroxybenzoyl)-N8-citryl spermidine. N-Citryl-spermidine + 3,4-Dihydroxybenzoyl-[aryl-carrier protein] <=> N1-(3,4-Dihydroxybenzoyl)-N8-citryl spermidine + Aryl-carrier protein (R12597). Catalysed by petrobactin synthase: MASE_09725.
8. N1-(3,4-Dihydroxybenzoyl)-N8-citryl spermidine => N1-(3,4-Dihydroxybenzoyl)-N8,N'8-citryl-bis(spermidine). N1-(3,4-Dihydroxybenzoyl)-N8-citryl spermidine + Spermidine + ATP <=> N1-(3,4-Dihydroxybenzoyl)-N8,N'8-citryl-bis(spermidine) + AMP + Diphosphate (R12599, EC 6.3.2.-). Catalysed by 3,4-dihydroxybenzoyl-citryl-spermidine/N-citryl-spermidine--spermidine ligase: MASE_09715.
9. N1-(3,4-Dihydroxybenzoyl)-N8,N'8-citryl-bis(spermidine) => Petrobactin. N1-(3,4-Dihydroxybenzoyl)-N8,N'8-citryl-bis(spermidine) + 3,4-Dihydroxybenzoyl-[aryl-carrier protein] <=> Petrobactin + Aryl-carrier protein (R12601). Catalysed by petrobactin synthase: MASE_09725.

This pathway is Biosynthesis of various siderophores - Alteromonas macleodii ATCC 27126.
KEGG pathway amac00975
Class: Metabolism > Biosynthesis of other secondary metabolites
